One subsystem of iCN718 strain model 470.2931, a genome-scale metabolic model of Acinetobacter baumannii strain 470.2931: 16 reactions and 8 genes.

1. Isochorismate synthase, EC 5.4.4.2
   Chorismate <=> Isochorismate  (cytosol)
   Genes: ABAYE1104

2. 2 succinyl 6 hydroxy 2 4 cyclohexadiene 1 carboxylate synthase, EC 2.2.1.9, 2.5.1.64, 4.1.1.71
   2-Oxoglutarate + H+ + Isochorismate => 2-Succinyl-6-hydroxy-2,4-cyclohexadiene-1-carboxylate + CO2 + Pyruvate  (cytosol)

3. O-succinylbenzoate-CoA synthase, EC 4.2.1.113
   2-Succinyl-6-hydroxy-2,4-cyclohexadiene-1-carboxylate => H2O + O-Succinylbenzoate  (cytosol)

4. O-succinylbenzoate-CoA ligase, EC 6.2.1.26
   ATP C10H12N5O13P3 + CoA + O-Succinylbenzoate => AMP C10H12N5O7P + Diphosphate + O-Succinylbenzoyl-CoA  (cytosol)

5. Naphthoate synthase, EC 4.1.3.36
   O-Succinylbenzoyl-CoA => CoA + 1,4-Dihydroxy-2-naphthoate  (cytosol)

6. 1,4-dihydroxy-2-naphthoate octaprenyltransferase
   1,4-Dihydroxy-2-naphthoate + All-trans-Octaprenyl diphosphate => 2-Demethylmenaquinone 8 + CO2 + H+ + Diphosphate  (cytosol)
   Genes: ABAYE1128

7. S-adenosylmethione:2-demthylmenaquinone methyltransferase (menaquinone 8)
   2-Demethylmenaquinone 8 + S-Adenosyl-L-methionine + H+ => S-Adenosyl-L-homocysteine + Menaquinol 8  (cytosol)
   Genes: ABAYE3424

8. 2-octaprenyl-6-hydroxyphenol methylase, EC 2.1.1.222
   2-Octaprenyl-6-hydroxyphenol + S-Adenosyl-L-methionine <=> 2-Octaprenyl-6-methoxyphenol + S-Adenosyl-L-homocysteine + H+  (cytosol)
   Genes: ABAYE3834

9. 2-octaprenyl-6-methoxyphenol hydroxylase
   2-Octaprenyl-6-methoxyphenol + 0.5 O2 => 2-Octaprenyl-6-methoxy-1,4-benzoquinol  (cytosol)
   Genes: ABAYE2678

10. 2-Octaprenyl-6-methoxy-benzoquinol methylase, EC 2.1.1.201
   2-Octaprenyl-6-methoxy-1,4-benzoquinol + S-Adenosyl-L-methionine => 2-Octaprenyl-3-methyl-6-methoxy- 1,4-benzoquinol + S-Adenosyl-L-homocysteine + H+  (cytosol)
   Genes: ABAYE3424

11. 2-Octaprenyl-3-methyl-6-methoxy-1,4-benzoquinol hydroxylase (anaerobic)
   2-Octaprenyl-3-methyl-6-methoxy- 1,4-benzoquinol + 2 ATP C10H12N5O13P3 + 3 H2O + NAD+ <=> 2-Octaprenyl-3-methyl-5-hydroxy-6-methoxy-1,4-benzoquinol + 2 ADP C10H12N5O10P2 + 3 H+ + NADH + 2 Phosphate  (cytosol)
   Genes: ABAYE1427

12. 3-Dimethylubiquinonol 3-methyltransferase, EC 2.1.1.64
   2-Octaprenyl-3-methyl-5-hydroxy-6-methoxy-1,4-benzoquinol + S-Adenosyl-L-methionine => S-Adenosyl-L-homocysteine + H+ + Ubiquinol-8  (cytosol)
   Genes: ABAYE3834

13. Chorismate pyruvate lyase, EC 4.1.3.40
   Chorismate <=> 4-Hydroxybenzoate + Pyruvate  (cytosol)
   Genes: ABAYE1127

14. Hydroxybenzoate octaprenyltransferase, EC 2.5.1.39
   4-Hydroxybenzoate + All-trans-Octaprenyl diphosphate => 3-Octaprenyl-4-hydroxybenzoate + Diphosphate  (cytosol)
   Genes: ABAYE1128

15. 2-Octaprenylphenol hydroxylase
   2-Octaprenylphenol + 0.5 O2 => 2-Octaprenyl-6-hydroxyphenol  (cytosol)
   Genes: ABAYE3426

16. URFGTT, EC 2.1.1.163, 2.1.1.201
   2-Octaprenyl-6-methoxy-1,4-benzoquinone + S-Adenosyl-L-methionine => 2-Octaprenyl-3-methyl-6-methoxy-1,4-benzoquinone + S-Adenosyl-L-homocysteine + H+  (cytosol)
   Genes: ABAYE3424

Subsystem: Ubiquinone biosynthesis